Lipopolysaccharide biosynthesis in Lactobacillus paracasei subsp paracasei Lpp17
Subsystem of AGORA2 Lactobacillus paracasei subsp paracasei Lpp17, a genome-scale metabolic model of Lactobacillus paracasei subsp paracasei Lpp17, version 2.01. It holds 3 reactions and 4 genes.
Reactions are grouped by the subsystem they have in other AGORA2 strains.

1. D-glycero-D-manno-heptose 1,7-bisphosphate phosphatase, EC 3.1.3.82, 3.1.3.83
   D-Glycero-D-manno-heptose 1,7-bisphosphate + H2O → D-Glycero-D-manno-heptose 1-phosphate + phosphate  (cytoplasm)
   Genes: LPP17_RS04230
   MetaNetX MNXR2786

2. 3-deoxy-manno-octulosonate cytidylyltransferase, EC 2.7.7.38
   CTP + 3-Deoxy-D-manno-2-octulosonate → CMP-3-deoxy-D-manno-octulosonate + Diphosphate  (cytoplasm)
   Genes: LPP17_RS09500 or WP_003565800.1
   MetaNetX MNXR69298

3. dTDP-4-dehydrorhamnose reductase, reversible, EC 1.1.1.133
   dTDP-4-dehydro-6-deoxy-L-mannose(2-) + H+ + NADPH ⇌ dTDP-L-rhamnose + NADP+  (cytoplasm)
   Genes: LPP17_RS04880 or LPP17_RS04880
   MetaNetX MNXR69950